Phospholipid Biosynthesis CL(15:0cycw5/17:0cycw7/17:0cycw7/19:0cycw7) (SMP0001171, PW001155)

Organism: Escherichia coli
Category: Metabolite Pathway / Metabolic

Description:
Phospholipids are membrane components in E. coli. The major phospholipids of E. coli are phosphatidylethanolamine, phosphatidylglycerol, and cardiolipin. All phospholipids contain sn-glycerol-3-phosphate esterified with fatty acids at the sn-1 and sn-2 positions. The reaction starts from a glycerone phosphate (dihydroxyacetone phosphate) produced in glycolysis. The glycerone phosphate is transformed into an sn-glycerol 3-phosphate (glycerol 3 phosphate) by NADPH-driven glycerol-3-phosphate dehydrogenase. sn-Glycerol 3-phosphate is transformed to a 1-acyl-sn-glycerol 3-phosphate (lysophosphatidic acid). This can be achieved by an sn-glycerol-3-phosphate acyltransferase that interacts either with a long-chain acyl-CoA or with an acyl-[acp]. The 1-acyl-sn-glycerol 3-phosphate is transformed into a 1,2-diacyl-sn-glycerol 3-phosphate (phosphatidic acid) through a 1-acylglycerol-3-phosphate O-acyltransferase. This compound is then converted into a CPD-diacylglycerol through a CTP phosphatidate cytididyltransferase. CPD-diacylglycerol can be transformed either into an L-1-phosphatidylserine or an L-1-phosphatidylglycerol-phosphate through a phosphatidylserine synthase or a phosphatidylglycerophosphate synthase, respectively. The L-1-phosphatidylserine transforms into L-1-phosphatidylethanolamine through a phosphatidylserine decarboxylase. On the other hand, L-1-phosphatidylglycerol-phosphate gets transformed into an L-1-phosphatidyl-glycerol through a phosphatidylglycerophosphatase. These 2 products combine to produce a cardiolipin and an ethanolamine. The L-1 phosphatidyl-glycerol can also interact with cardiolipin synthase resulting in a glycerol and a cardiolipin.

Reactions and transport:
1. 2 PGP(17:0/19:0) + Water => 2 PG(17:0/19:0) + Phosphate; catalyst: phosphatidylglycerophosphatase (pgpB, pgpA)
2. Dihydroxyacetone phosphate + Hydrogen Ion + NADPH => NADP + Glycerol 3-phosphate; catalyst: glycerol-3-phosphate dehydrogenase (aerobic) (gpsA); EC 1.1.1.94
3. Acyl carrier protein (acpP) + Glycerol 3-phosphate => Acyl carrier protein (acpP) + LPA(18:1(9Z)/0:0); catalyst: Glycerol-3-phosphate acyltransferase (plsB)
4. LPA(18:1(9Z)/0:0) + Stearoyl-CoA => Coenzyme A + DG(19:1(9Z)/18:1(9Z)/0:0); catalyst: 1-acyl-sn-glycerol-3-phosphate acyltransferase (plsC)
5. Cytidine triphosphate + Hydrogen Ion + DG(19:1(9Z)/18:1(9Z)/0:0) => CDP-DG(19:1(9Z)/18:1(9Z)) + Pyrophosphate; catalyst: Phosphatidate cytidylyltransferase (cdsA)
6. CDP-DG(19:1(9Z)/18:1(9Z)) + Glycerol 3-phosphate => Cytidine monophosphate + Hydrogen Ion + PGP(18:1(9Z)/18:1(9Z)); catalyst: CDP-diacylglycerol--glycerol-3-phosphate 3-phosphatidyltransferase (pgsA)
7. CDP-DG(19:1(9Z)/18:1(9Z)) + L-Serine => Cytidine monophosphate + Hydrogen Ion + PS(19:iso/18:1(9Z)); catalyst: CDP-diacylglycerol--serine O-phosphatidyltransferase (pssA)
8. Acyl carrier protein (acpP) + LPA(18:1(9Z)/0:0) => Acyl carrier protein (acpP) + DG(19:1(9Z)/18:1(9Z)/0:0); catalyst: 1-acyl-sn-glycerol-3-phosphate acyltransferase (plsC)
9. Octadecenoyl-CoA (N-C18:1CoA) + Glycerol 3-phosphate => Coenzyme A + LPA(18:1(9Z)/0:0); catalyst: Glycerol-3-phosphate acyltransferase (plsB)
10. Hydrogen Ion + PS(17:0/16:0) => PE(15:0/17:0cycw7c) + Carbon dioxide; catalyst: Phosphatidylserine decarboxylase proenzyme (psd)
11. PG(17:0/19:0) + PE(15:0/17:0cycw7c) => Ethanolamine + CL(15:0cyclo/17:0cycw7c/17:0cycw7c/19:0cycv8c); catalyst: cardiolipin synthase c (clsC)

Linked pathways:
glycolysis and pyruvate dehydrogenase (SMP00807)

Proteins:
1-acyl-sn-glycerol-3-phosphate acyltransferase (plsC, P26647); Glycerol-3-phosphate dehydrogenase [NAD(P)+] (gpsA, P0A6S7); Phosphatidylglycerophosphatase A (pgpA, P18200); CDP-diacylglycerol--serine O-phosphatidyltransferase (pssA, P23830); Acyl carrier protein (acpP, P0A6A8); Glycerol-3-phosphate acyltransferase (plsB, P0A7A7); CDP-diacylglycerol--glycerol-3-phosphate 3-phosphatidyltransferase (pgsA, P0ABF8); cardiolipin synthase c (clsC, P75919); Phosphatidate cytidylyltransferase (cdsA, P0ABG1); Phosphatidylserine decarboxylase proenzyme (psd, P0A8K1); Phosphatidylglycerophosphatase B (pgpB, P0A924)

Metabolites:
CDP-DG(19:1(9Z)/18:1(9Z)); CL(15:0cyclo/17:0cycw7c/17:0cycw7c/19:0cycv8c); Carbon dioxide; Coenzyme A; Cytidine monophosphate; Cytidine triphosphate; DG(19:1(9Z)/18:1(9Z)/0:0); Dihydroxyacetone phosphate; Ethanolamine; Glycerol 3-phosphate; Hydrogen Ion; L-Serine; LPA(18:1(9Z)/0:0); NADP; NADPH; Octadecenoyl-CoA (N-C18:1CoA); PE(15:0/17:0cycw7c); PG(17:0/19:0); PGP(17:0/19:0); PGP(18:1(9Z)/18:1(9Z)); PS(17:0/16:0); PS(19:iso/18:1(9Z)); Phosphate; Pyrophosphate; Stearoyl-CoA; Water

References:
PMID 26443744, PMID 8041620, PMID 9278503, PMID 16738553, PMID 10074094, PMID 6251087, PMID 6997313, PMID 1557036, PMID 2995358, PMID 2002065, PMID 9205837, PMID 3042771, PMID 7610040, PMID 3003065, PMID 8195097, PMID 9097040, PMID 2846511, PMID 8940025